Cardiolipin Biosynthesis CL(18:2(9Z,12Z)/16:0/22:5(4Z,7Z,10Z,13Z,16Z)/20:5(5Z,8Z,11Z,14Z,17Z)) (SMP0216985)

Organism: Homo sapiens
Category: Metabolite Pathway / Metabolic

Summary:
Cardiolipin (CL) is an important component of the inner mitochondrial membrane where it constitutes about 20% of the total lipid composition. It is essential for the optimal function of numerous enzymes that are involved in mitochondrial energy metabolism (Wikipedia). Cardiolipin biosynthesis occurs mainly in the mitochondria, but there also exists an alternative synthesis route for CDP-diacylglycerol that takes place in the endoplasmic reticulum. This second route may supplement this pathway. All membrane-localized enzymes are coloured dark green in the image. First, dihydroxyacetone phosphate (or glycerone phosphate) from glycolysis is used by the cytosolic enzyme glycerol-3-phosphate dehydrogenase [NAD(+)] to synthesize sn-glycerol 3-phosphate. Second, the mitochondrial outer membrane enzyme glycerol-3-phosphate acyltransferase esterifies an acyl-group to the sn-1 position of sn-glycerol 3-phosphate to form 1-acyl-sn-glycerol 3-phosphate (lysophosphatidic acid or LPA). Third, the enzyme 1-acyl-sn-glycerol-3-phosphate acyltransferase converts LPA into phosphatidic acid (PA or 1,2-diacyl-sn-glycerol 3-phosphate) by esterifying an acyl-group to the sn-2 position of the glycerol backbone. PA is then transferred to the inner mitochondrial membrane to continue cardiolipin synthesis. Fourth, magnesium-dependent phosphatidate cytidylyltransferase catalyzes the conversion of PA into CDP-diacylglycerol. Fifth, CDP-diacylglycerol--glycerol-3-phosphate 3-phosphatidyltransferase synthesizes phosphatidylglycerophosphate (PGP). Sixth, phosphatidylglycerophosphatase and protein-tyrosine phosphatase dephosphorylates PGP to form phosphatidylglycerol (PG). Last, cardiolipin synthase catalyzes the synthesis of cardiolipin by transferring a phosphatidyl group from a second CDP-diacylglycerol to PG. It requires a divalent metal cation cofactor.

References:
PMID 16678169, PMID 21173190, PMID 22409430, PMID 18238778, PMID 16460752, PMID 24549054, PMID 7772607, PMID 14702039, PMID 17974005